Cardiolipin Biosynthesis CL(10:0/11:0/12:0/12:0) (SMP0175903, PW177595)

Organism: Homo sapiens
Category: Metabolic

Reactions among these elements:
1. Dihydroxyacetone phosphate + NADH => Glycerol 3-phosphate + NAD; catalyst: Glycerol-3-phosphate dehydrogenase [NAD(+)], cytoplasmic (GPD1)
2. Decanoyl-CoA + Glycerol 3-phosphate => Coenzyme A + LysoPA(10:0/0:0); catalyst: Glycerol-3-phosphate acyltransferase (GPAM), glycerol-3-phosphate acyltransferase

Proteins:
Glycerol-3-phosphate dehydrogenase [NAD(+)], cytoplasmic (GPD1, P21695); 1-Acyl-sn-glycerol-3-phosphate acyltransferase epsilon (AGPAT5, Q9NUQ2); Phosphatidate cytidylyltransferase 2 (CDS2, O95674); CDP-diacylglycerol--glycerol-3-phosphate 3-phosphatidyltransferase, mitochondrial (PGS1, Q32NB8); Phosphatidylglycerophosphatase and protein-tyrosine phosphatase 1 (PTPMT1, Q8WUK0); Cardiolipin synthase (CRLS1, Q9UJA2); Glycerol-3-phosphate acyltransferase

Genes in the diagram:
GPAM

Metabolites:
CDP-DG(12:0/12:0); Coenzyme A; Cytidine monophosphate; Cytidine triphosphate; Decanoyl-CoA; Dihydroxyacetone phosphate; Glycerol 3-phosphate; Hydrogen Ion; LysoPA(10:0/0:0); NAD; NADH; PG(16:0/16:0); Phosphate; Pyrophosphate; Undecanoyl-CoA; Water

Description:
Cardiolipin (CL) is an important component of the inner mitochondrial membrane where it constitutes about 20% of the total lipid composition. It is essential for the optimal function of numerous enzymes that are involved in mitochondrial energy metabolism (Wikipedia). Cardiolipin biosynthesis occurs mainly in the mitochondria, but there also exists an alternative synthesis route for CDP-diacylglycerol that takes place in the endoplasmic reticulum. This second route may supplement this pathway. All membrane-localized enzymes are coloured dark green in the image. First, dihydroxyacetone phosphate (or glycerone phosphate) from glycolysis is used by the cytosolic enzyme glycerol-3-phosphate dehydrogenase [NAD(+)] to synthesize sn-glycerol 3-phosphate. Second, the mitochondrial outer membrane enzyme glycerol-3-phosphate acyltransferase esterifies an acyl-group to the sn-1 position of sn-glycerol 3-phosphate to form 1-acyl-sn-glycerol 3-phosphate (lysophosphatidic acid or LPA). Third, the enzyme 1-acyl-sn-glycerol-3-phosphate acyltransferase converts LPA into phosphatidic acid (PA or 1,2-diacyl-sn-glycerol 3-phosphate) by esterifying an acyl-group to the sn-2 position of the glycerol backbone. PA is then transferred to the inner mitochondrial membrane to continue cardiolipin synthesis. Fourth, magnesium-dependent phosphatidate cytidylyltransferase catalyzes the conversion of PA into CDP-diacylglycerol. Fifth, CDP-diacylglycerol--glycerol-3-phosphate 3-phosphatidyltransferase synthesizes phosphatidylglycerophosphate (PGP). Sixth, phosphatidylglycerophosphatase and protein-tyrosine phosphatase dephosphorylates PGP to form phosphatidylglycerol (PG). Last, cardiolipin synthase catalyzes the synthesis of cardiolipin by transferring a phosphatidyl group from a second CDP-diacylglycerol to PG. It requires a divalent metal cation cofactor.

References:
PMID 16678169, PMID 21173190, PMID 22409430, PMID 16460752, PMID 24549054, PMID 7772607, PMID 14702039, PMID 17974005